Porphyrin and chlorophyll metabolism in Roseomonas gilardii
Subsystem of KBase model GCF_001941945.1, a genome-scale metabolic model of Roseomonas gilardii. It holds 36 reactions and 30 genes.
The model file names no subsystems; reactions are grouped by the subsystem or pathway that their identifiers have in BiGG, VMH, KEGG or MetaCyc, so a group may be only a fragment of its pathway.

reaction | equation | compartment | EC | gene rule | PMID
rxn03384_c0: Uroporphyrinogen I carboxy-lyase | 4 H+ + UroporphyrinogenI <=> 4 CO2 + CoproporphyrinogenI | cytosol | 4.1.1.37 | RGI145_RS18760 | -
rxn02775_c0: S-Adenosyl-L-methionine:precorrin-4 C20-methyltransferase | S-Adenosyl-L-methionine + Precorrin 2 <=> S-Adenosyl-homocysteine + H+ + Precorrin 3A | cytosol | 2.1.1.130 | RGI145_RS06910 | -
rxn04048_c0: cobalt-precorrin-4 methyltransferase | S-Adenosyl-L-methionine + Cobalt-precorrin 4 <=> S-Adenosyl-homocysteine + H+ + Cobalt-precorrin 5 | cytosol | 2.1.1.133 | RGI145_RS06885 | -
rxn03514_c0: S-adenosyl-L-methionine:precorrin-4 C11 methyltransferase | S-Adenosyl-L-methionine + Precorrin 4 <=> S-Adenosyl-homocysteine + H+ + Precorrin 5 | cytosol | 2.1.1.133 | RGI145_RS06885 | -
rxn03513_c0: S-Adenosyl-L-methionine:precorrin-3B C17-methyltransferase | S-Adenosyl-L-methionine + Precorrin 3B <=> S-Adenosyl-homocysteine + 2 H+ + Precorrin 4 | cytosol | 2.1.1.131 | RGI145_RS06890 | -
rxn04047_c0: precorrin-3B C17-methyltransferase | S-Adenosyl-L-methionine + Cobalt-precorrin 3 <=> S-Adenosyl-homocysteine + Cobalt-precorrin 4 | cytosol | 2.1.1.131 | RGI145_RS06890 | -
rxn00029_c0: 5-aminolevulinate hydro-lyase (adding 5-aminolevulinate and cyclizing; porphobilinogen-forming) | 2 5-Aminolevulinate => 2 H2O + H+ + Porphobilinogen | cytosol | 4.2.1.24 | RGI145_RS08900 | -
rxn00060_c0: porphobilinogen:(4-[2-carboxyethyl]-3-[carboxymethyl]pyrrol-2-yl)methyltransferase (hydrolysing) | H2O + 4 Porphobilinogen => 4 NH3 + Hydroxymethylbilane | cytosol | 2.5.1.61, 4.3.1.8 | RGI145_RS06045 and RGI145_RS17780 | -
rxn02264_c0: Hydroxymethylbilane hydro-lyase(cyclizing) | Hydroxymethylbilane <=> H2O + UroporphyrinogenIII | cytosol | 4.2.1.75 | RGI145_RS06050 | -
rxn02288_c0: Uroporphyrinogen-III carboxy-lyase | 4 H+ + UroporphyrinogenIII <=> 4 CO2 + CoproporphyrinogenIII | cytosol | 4.1.1.37 | RGI145_RS18760 | -
rxn04704_c0: coproporphyrinogen-III:S-adenosyl-L-methionine oxidoreductase(decarboxylating) | 2 S-Adenosyl-L-methionine + CoproporphyrinogenIII <=> 2 CO2 + 2 L-Methionine + ProtoporphyrinogenIX + 2 5'-Deoxyadenosine | cytosol | 1.3.98.3, 1.3.99.22 | RGI145_RS15640 | -
rxn02303_c0: Coproporphyrinogen:oxygen oxidoreductase(decarboxylating) | O2 + 2 H+ + CoproporphyrinogenIII <=> 2 H2O + 2 CO2 + ProtoporphyrinogenIX | cytosol | 1.3.3.3 | RGI145_RS03170 | -
rxn02304_c0: Protoporphyrinogen-IX:oxygen oxidoreductase | 3 O2 + 2 ProtoporphyrinogenIX => 6 H2O + 2 Protoporphyrin | cytosol | 1.3.3.4 | - | -
rxn00224_c0: protoheme ferro-lyase (protoporphyrin-forming) | Protoporphyrin + Fe2+ <=> Heme + 2 H+ | cytosol | 4.99.1.1 | RGI145_RS17775 | -
rxn08707_c0: protoheme IX farnesyltransferase | H2O + Heme + Farnesyldiphosphate <=> PPi + H+ + hemeO | cytosol | 2.5.1.- | RGI145_RS19285 | -
rxn04385_c0: L-threonine-O-3-phosphate carboxy-lyase | H+ + L-Threonine phosphate => CO2 + (R)-1-Aminopropan-2-yl phosphate | cytosol | 4.1.1.81 | RGI145_RS06965 | -
rxn04384_c0: adenosylcobyric acid:(R)-1-aminopropan-2-yl phosphate ligase | ATP + (R)-1-Aminopropan-2-yl phosphate + Adenosylcobyric acid <=> ADP + Phosphate + H+ + Adenosyl cobinamide phosphate | cytosol | 6.3.1.10 | RGI145_RS06960 | -
rxn03536_c0: Adenosyl cobinamide kinase | ATP + Adenosyl cobinamide <=> ADP + H+ + Adenosyl cobinamide phosphate | cytosol | 2.7.1.156 | RGI145_RS06940 | -
rxn03537_c0: Adenosyl cobinamide phosphate guanyltransferase | GTP + Adenosyl cobinamide phosphate <=> PPi + H+ + Adenosylcobinamide-GDP | cytosol | 2.7.7.62 | RGI145_RS06940 | -
rxn03538_c0: Adenosylcobalamin 5'-phosphate synthase | alpha-Ribazole + Adenosylcobinamide-GDP <=> H+ + GMP + Calomide | cytosol | 2.7.8.26 | RGI145_RS06865 | -
rxn04413_c0: rxn04413 | GTP + Adenosyl cobinamide <=> GDP + H+ + Adenosyl cobinamide phosphate | cytosol | 2.7.1.156 | RGI145_RS06940 | -
rxn01629_c0: (S)-4-Amino-5-oxopentanoate 4,5-aminomutase | 5-Aminolevulinate <=> L-Glutamate1-semialdehyde | cytosol | 5.4.3.8 | RGI145_RS00905 and RGI145_RS19815 | -
rxn04052_c0: precorrin-8X methylmutase | 2 H+ + Cobalt-precorrin 8 <=> Cobyrinate | cytosol | 5.4.1.2, 5.4.99.60 | RGI145_RS06915 | -
rxn10476_c0: hydrogenobyrinic-acid-a,c-diamide:cobalt cobalt-ligase (ADP-forming) | H2O + ATP + Co2+ + Hydrogenobyrinate diamide <=> ADP + Phosphate + 2 H+ + Cob(II)yrinate diamide | cytosol | 6.6.1.2 | RGI145_RS12695 or RGI145_RS12700 | -
rxn11650_c0: cob(II)yrinic acid-a,c-diamide:FMN oxidoreductase | FMNH2 + 2 Cob(II)yrinate diamide <=> FMN + 3 H+ + 2 Cob(I)yrinate diamide | cytosol | 1.16.8.1 | RGI145_RS12835 | -
rxn03535_c0: ATP:cob(I)yrinic acid-a,c-diamide Cobeta-adenosyltransferase | ATP + H+ + Cob(I)yrinate diamide <=> Triphosphate + Adenosyl cobyrinate diamide | cytosol | 2.5.1.17 | RGI145_RS06945 | -
rxn05029_c0: ATP:cobinamide Cobeta-adenosyltransferase | ATP + H+ + Cobinamide <=> Triphosphate + Adenosyl cobinamide | cytosol | 2.5.1.17 | RGI145_RS06945 | -
rxn05054_c0: adenosylcobyric acid:(R)-1-aminopropan-2-ol ligase (ADP-forming) | ATP + 1-Aminopropan-2-ol + Adenosylcobyric acid <=> ADP + Phosphate + H+ + Adenosyl cobinamide | cytosol | 6.3.1.10 | RGI145_RS06960 | -
rxn03540_c0: adenosylcobyric acid synthase (glutamine-hydrolysing) | 4 H2O + 4 ATP + 4 L-Glutamine + Adenosyl cobyrinate diamide <=> 4 ADP + 4 Phosphate + 4 L-Glutamate + 4 H+ + Adenosylcobyric acid | cytosol | 6.3.5.10 | RGI145_RS06950 | -
rxn06937_c0: L-Glutamate:tRNA(Glu) ligase (AMP-forming) | ATP + L-Glutamate + tRNA-Glu => PPi + AMP + H+ + L-Glutamyl-tRNA-Glu | cytosol | 6.1.1.17, 6.1.1.24 | RGI145_RS09160 | -
rxn02897_c0: Nicotinate-nucleotide:dimethylbenzimidazole phospho-D-ribosyltransferase | Nicotinate ribonucleotide + Dimethylbenzimidazole <=> H+ + Niacin + alpha-Ribazole 5'-phosphate | cytosol | 2.4.2.21 | RGI145_RS06870 | -
rxn03150_c0: alpha-ribazole 5-phosphate phosphatase | H2O + alpha-Ribazole 5'-phosphate => Phosphate + alpha-Ribazole | cytosol | 3.1.3.73 | RGI145_RS05000 and RGI145_RS06850 | -
rxn02056_c0: S-Adenosyl-L-methionine:uroporphyrin-III C-methyltransferase | 2 H+ + Siroheme <=> Sirohydrochlorin + Fe2+ | cytosol | 4.99.1.4 | RGI145_RS04735 | -
rxn00056_c0: Fe(II):oxygen oxidoreductase | O2 + 4 H+ + 4 Fe2+ <=> 2 H2O + 4 fe3 | cytosol | 1.16.3.1 | RGI145_RS06795 | -
rxn03512_c0: Precorrin 8X 11,12-methylmutase | 3 H+ + Precorrin 8 <=> Hydrogenobyrinate | cytosol | 5.4.1.2, 5.4.99.61 | RGI145_RS06915 | -
rxn02774_c0: S-Adenosyl-L-methionine:uroporphyrin-III C-methyltransferase | NAD + Precorrin 2 => NADH + 2 H+ + Sirohydrochlorin | cytosol | 1.3.1.76 | - | -